Cysteine Metabolism in Escherichia coli str. K-12 substr. MG1655
Subsystem of mannoseaerobicNH4 (SBRG/MetPath), a genome-scale metabolic model of Escherichia coli str. K-12 substr. MG1655. It holds 13 reactions and 25 genes.

- Cys-Gly + H2O → L-Cysteine + Glycine in the cytosol. Alanyl aminopeptidase (cys-gly) (EC 3.4.11.1, 3.4.11.2, 3.4.11.23), encoded by pepD [b0237] or pepN [b0932] or pepA [b4260] or pepB [b2523].
- L-Cysteine + H2O → Hydrogen sulfide + Ammonium + Pyruvate in the cytosol. Cysteine Desulfhydrase (EC 4.4.1.1, 4.4.1.28, 4.4.1.8), encoded by tnaA [b3708] or metC [b3008].
- O-Acetyl-L-serine + Hydrogen sulfide → Acetate + L-Cysteine + H+ in the cytosol. Cysteine synthase (EC 2.5.1.47, 2.5.1.65), encoded by cysK [b2414] or cysM [b2421].
- D-Cysteine + H2O → Hydrogen sulfide + Ammonium + Pyruvate in the cytosol. D-cysteine desulfhydrase (EC 4.4.1.15), encoded by dcyD [b1919].
- 3-Sulfino-L-alanine + 2 H+ → L-Alanine + Sulfur dioxide in the cytosol. L-cysteine sulfinic acid desulfurase (EC 4.1.1.12, 4.4.1.1), encoded by csdA [b2810].
- Hydrogen cyanide + Mercaptopyruvate → H+ + Pyruvate + Thiocyanate in the cytosol. 3-mercaptopyruvate sulfurtransferase (EC 2.8.1.2), encoded by sseA [b2521].
- ATP + GTP + H2O + Sulfate → Adenosine 5'-phosphosulfate + GDP + Phosphate + Diphosphate in the cytosol. Sulfate adenyltransferase (EC 2.7.7.4), encoded by cysN [b2751] and cysD [b2752].
- Adenosine 5'-phosphosulfate + ATP → ADP + H+ + 3'-Phosphoadenylyl sulfate in the cytosol. Adenylyl-sulfate kinase (EC 2.7.1.25), encoded by cysC [b2750].
- 3'-Phosphoadenylyl sulfate + Reduced thioredoxin → 2 H+ + Adenosine 3',5'-bisphosphate + Sulfite + Oxidized thioredoxin in the cytosol. Phosphoadenylyl-sulfate reductase (thioredoxin) (EC 1.8.4.8), encoded by (cysH [b2762] and trxC [b2582]) or (cysH [b2762] and trxA [b3781]).
- H2O + Adenosine 3',5'-bisphosphate → AMP + Phosphate in the cytosol. 3',5'-bisphosphate nucleotidase (EC 3.1.3.7, 3.1.3.97), encoded by cysQ [b4214].
- 5 H+ + 3 NADPH + Sulfite → 3 H2O + Hydrogen sulfide + 3 NADP+ in the cytosol. Sulfite reductase (NADPH2), encoded by cysI [b2763] and cysJ [b2764].
- Glutaredoxin (reduced) + 3'-Phosphoadenylyl sulfate → Glutaredoxin (oxidized) + 2 H+ + Adenosine 3',5'-bisphosphate + Sulfite in the cytosol. Phosphoadenylyl-sulfate reductase (glutaredoxin) (EC 1.8.4.8), encoded by (cysH [b2762] and grxA [b0849]) or (cysH [b2762] and grxB [b1064]) or (cysH [b2762] and grxD [b1654]) or (cysH [b2762] and grxC [b3610]).
- Acetyl-CoA + L-Serine ⇌ O-Acetyl-L-serine + CoA in the cytosol. Serine O-acetyltransferase (EC 2.3.1.30), encoded by cysE [b3607].